# Biosynthesis of enediyne antibiotics - Actinoplanes sp. NBRC 14428
KEGG pathway actr01059
Organism: Actinoplanes sp. NBRC 14428 (Prokaryotes > Bacteria > Actinomycetota > Actinoplanes)
The steps and any description are KEGG's general ones. This genome's genes are matched to them by orthology.
Class: Metabolism > Metabolism of terpenoids and polyketides

[Reactions]
(S)-beta-Tyrosyl-[pcp] => (S)-3-Chloro-beta-tyrosyl-[pcp]. (S)-beta-Tyrosyl-[pcp] + FADH2 + Cl- + Oxygen + H+ <=> (S)-3-Chloro-beta-tyrosyl-[pcp] + FAD + 2 H2O (R11368, EC 1.14.19.-). Catalysed by FAD-dependent halogenase: Asp14428_14200.
(R)-2-Aza-beta-tyrosyl-[pcp] => (R)-2-Aza-3-chloro-beta-tyrosyl-[pcp]. (R)-2-Aza-beta-tyrosyl-[pcp] + FADH2 + Cl- + Oxygen + H+ <=> (R)-2-Aza-3-chloro-beta-tyrosyl-[pcp] + FAD + 2 H2O (R11393, EC 1.14.19.-). Catalysed by FAD-dependent halogenase: Asp14428_14200.

[Other genes on the map]
Asp14428_68460: alcohol dehydrogenase [K21190]
